One subsystem of 161 (emmaatlls/git_repository_emma), a genome-scale metabolic model of an organism or community that the file does not name: 26 reactions and 28 genes.
The model file names no subsystems; reactions are grouped by the subsystem or pathway that their identifiers have in BiGG, VMH, KEGG or MetaCyc, so a group may be only a fragment of its pathway.

1. 3-hydroxyisobutyryl-CoA hydrolase, EC 3.1.2.4
   (S)-3-Hydroxyisobutyryl-CoA + H2O => 3-Hydroxy-2-methylpropanoate + CoA + H+  (cytosol)
   Genes: JKJGDJ_01343
   MetaNetX MNXR137943

2. 3-hydroxyisobutyrate dehydrogenase, EC 1.1.1.35
   3-Hydroxy-2-methylpropanoate + NAD+ => H+ + (S)-Methylmalonate semialdehyde + NADH  (cytosol)
   Genes: JKJGDJ_03918
   MetaNetX MNXR100633

3. L 3 aminoisobutyrate transaminase
   L-Alanine + (S)-Methylmalonate semialdehyde <=> L-3-Amino-isobutanoate + Pyruvate  (cytosol)
   Genes: JKJGDJ_01311

4. 2-aceto-2-hydroxybutanoate synthase, EC 2.2.1.6
   2-Oxobutanoate + H+ + Pyruvate => (S)-2-Aceto-2-hydroxybutanoate + CO2  (cytosol)
   Genes: JKJGDJ_01715 or JKJGDJ_03289 or JKJGDJ_04875 or (JKJGDJ_04875 and JKJGDJ_04876)
   Rhea 27654, 27655; KEGG R08648; MetaNetX MNXR95260

5. Ketol-acid reductoisomerase (2-Acetolactate), EC 1.1.1.86
   (S)-2-Aceto-2-hydroxybutanoate + H+ + NADPH <=> (R)-2,3-Dihydroxy-3-methylpentanoate + NADP+  (cytosol)
   Genes: JKJGDJ_04877
   Rhea 13493, 13494; MetaNetX MNXR100902

6. Dihydroxy-acid dehydratase (2,3-dihydroxy-3-methylpentanoate), EC 4.2.1.9
   (R)-2,3-Dihydroxy-3-methylpentanoate => (S)-3-Methyl-2-oxopentanoate + H2O  (cytosol)
   Genes: JKJGDJ_01049 or JKJGDJ_01437
   Rhea 27694, 27695; KEGG R05070; MetaNetX MNXR97359

7. Valine dehydrogenase
   H2O + L-Isoleucine + NAD+ <=> (S)-3-Methyl-2-oxopentanoate + H+ + NADH + Ammonium  (cytosol)
   Genes: JKJGDJ_05425

8. Isoleucine transaminase, EC 2.6.1.42
   2-Oxoglutarate + L-Isoleucine <=> (S)-3-Methyl-2-oxopentanoate + L-Glutamate  (cytosol)
   Genes: JKJGDJ_03057
   Rhea 24801, 24802; KEGG R02199; MetaNetX MNXR96228

9. Leucine transaminase, EC 2.6.1.42, 2.6.1.6, 2.6.1.67
   2-Oxoglutarate + L-Leucine <=> 4-Methyl-2-oxopentanoate + L-Glutamate  (cytosol)
   Genes: JKJGDJ_03057
   Rhea 18321, 18322; KEGG R01090; MetaNetX MNXR96229

10. Leucine transaminase (irreversible), EC 2.6.1.42, 2.6.1.6, 2.6.1.67
   4-Methyl-2-oxopentanoate + L-Glutamate => 2-Oxoglutarate + L-Leucine  (cytosol)
   Genes: JKJGDJ_03038
   Rhea 18321, 18322; KEGG R01090; MetaNetX MNXR96229

11. L leucine dehydrogenase, EC 1.4.1.9
   H2O + L-Leucine + NAD+ <=> 4-Methyl-2-oxopentanoate + H+ + NADH + Ammonium  (cytosol)
   Genes: JKJGDJ_05425
   Rhea 12220, 12221; KEGG R01088; MetaNetX MNXR101096

12. Acetolactate synthase, EC 2.2.1.6
   H+ + 2 Pyruvate => (S)-2-Acetolactate + CO2  (cytosol)
   Genes: JKJGDJ_01715 or JKJGDJ_03289 or JKJGDJ_04875 or (JKJGDJ_04875 and JKJGDJ_04876)
   Rhea 25249, 25250; KEGG R00226; MetaNetX MNXR95271

13. Ketol-acid reductoisomerase (2,3-dihydroxy-3-methylbutanoate), EC 1.1.1.383, 1.1.1.86
   (R)-2,3-Dihydroxy-3-methylbutanoate + NADP+ <=> (S)-2-Acetolactate + H+ + NADPH  (cytosol)
   Genes: JKJGDJ_04877
   Rhea 22068, 22069; KEGG R04439; MetaNetX MNXR97523

14. Valine-pyruvate aminotransferase, EC 2.6.1.66
   3-Methyl-2-oxobutanoate + L-Alanine <=> Pyruvate + L-Valine  (cytosol)
   Genes: JKJGDJ_00779 or JKJGDJ_02888
   Rhea 22912, 22913; KEGG R01215; MetaNetX MNXR105217

15. Valine dehydrogenase, EC 1.4.1.23, 1.4.1.9
   H2O + NAD+ + L-Valine <=> 3-Methyl-2-oxobutanoate + H+ + NADH + Ammonium  (cytosol)
   Genes: JKJGDJ_05425
   Rhea 30763, 30764; KEGG R01434; MetaNetX MNXR105183

16. 2-isopropylmalate synthase, EC 2.3.3.13
   3-Methyl-2-oxobutanoate + Acetyl-CoA + H2O => 3-Carboxy-3-hydroxy-4-methylpentanoate + CoA + H+  (cytosol)
   Genes: JKJGDJ_04879 or JKJGDJ_04880
   Rhea 21524, 21525; KEGG R01213; MetaNetX MNXR100879

17. 2-isopropylmalate hydratase, EC 4.2.1.33
   2-Isopropylmaleate + H2O <=> 3-Carboxy-3-hydroxy-4-methylpentanoate  (cytosol)
   Genes: JKJGDJ_04428 or (JKJGDJ_00362 and JKJGDJ_04427) or (JKJGDJ_00850 and JKJGDJ_00851) or (JKJGDJ_04427 and JKJGDJ_04428)
   Rhea 16293, 16294; KEGG R03968; MetaNetX MNXR100826

18. Acyl CoA dehydrogenase  isobutyryl CoA, EC 1.3.99.2
   2 Isobutyryl-CoA + O2 => 2 2-Methylprop-2-enoyl-CoA + 2 H2O  (cytosol)
   MetaNetX MNXR95362

19. Dihydroxy-acid dehydratase (2,3-dihydroxy-3-methylbutanoate), EC 4.2.1.9
   (R)-2,3-Dihydroxy-3-methylbutanoate => 3-Methyl-2-oxobutanoate + H2O  (cytosol)
   Genes: JKJGDJ_01049 or JKJGDJ_01437
   Rhea 24809, 24810; KEGG R04441; MetaNetX MNXR97358

20. 3-isopropylmalate dehydrogenase, EC 1.1.1.85
   3-Carboxy-2-hydroxy-4-methylpentanoate + NAD+ => 3-Carboxy-4-methyl-2-oxopentanoate + H+ + NADH  (cytosol)
   Genes: JKJGDJ_00849 or JKJGDJ_04236
   Rhea 10892, 10893; KEGG R04426; MetaNetX MNXR100878

21. 2-Oxo-4-methyl-3-carboxypentanoate decarboxylation, EC 1.1.1.85
   3-Carboxy-4-methyl-2-oxopentanoate + H+ => 4-Methyl-2-oxopentanoate + CO2  (cytosol)
   Genes: none (spontaneous)
   Rhea 25078, 25079; KEGG R01652; MetaNetX MNXR102180

22. 3-isopropylmalate dehydratase, EC 4.2.1.33
   3-Carboxy-2-hydroxy-4-methylpentanoate <=> 2-Isopropylmaleate + H2O  (cytosol)
   Genes: JKJGDJ_04428 or (JKJGDJ_00362 and JKJGDJ_04427) or (JKJGDJ_00850 and JKJGDJ_00851) or (JKJGDJ_04427 and JKJGDJ_04428)
   Rhea 10676, 10677; KEGG R04001; MetaNetX MNXR100827

23. MB2CFO
   FAD + 2-methylbutanoyl-CoA => Trans-2-Methylbut-2-enoyl-CoA + FADH2 + 4 H+  (cytosol)
   Genes: JKJGDJ_01491

24. Methylmalonate semialdehyde dehydrogenase, EC 1.2.1.27
   2-Methyl-3-oxopropanoate + CoA + NAD+ => CO2 + NADH + Propanoyl-CoA  (cytosol)
   Genes: JKJGDJ_03095
   KEGG R00922; MetaNetX MNXR101662

25. L-threonine deaminase, EC 4.3.1.19
   L-Threonine => 2-Oxobutanoate + Ammonium  (cytosol)
   Genes: JKJGDJ_00440 or JKJGDJ_05455
   Rhea 22108, 22109; KEGG R00996; MetaNetX MNXR104714

26. Isoleucine biosynthesi step i
   2-Oxobutanoate + Hydroxy ethyl Thiamin diphosphate => (S)-2-Aceto-2-hydroxybutanoate + Thiamine diphosphate  (cytosol)
   Genes: JKJGDJ_03289 or JKJGDJ_04875
   MetaNetX MNXR105294

Subsystem: Valine, leucine, and isoleucine metabolism